Purine catabolism in Klebsiella pneumoniae subsp pneumoniae KPNIH2
Subsystem of AGORA2 Klebsiella pneumoniae subsp pneumoniae KPNIH2, a genome-scale metabolic model of Klebsiella pneumoniae subsp pneumoniae KPNIH2, version 2.01. It holds 15 reactions and 22 genes.
Reactions are grouped by the subsystem they have in other AGORA2 strains.

reaction | equation | compartment | EC | gene rule | PMID
5aizc decarboxylase | 5-amino-1-(5-phospho-D-ribosyl)imidazole-4-carboxylate + H+ → 5-amino-1-(5-phospho-D-ribosyl)imidazole + CO2 | cytoplasm | 4.1.1.21 | (KPNIH2_RS22840 and KPNIH2_RS22845) or KPNIH2_RS22840 or KPNIH2_RS22845 | -
5-Hydroxyisourate amidohydrolase | 5-Hydroxyisourate + H2O ⇌ 5-Hydroxy-2-oxo-4-ureido-2,5-dihydro-1H-imidazole-5-carboxylate + H+ | cytoplasm | - | KPNIH2_RS10860 or WP_004152268.1 or WP_002898996.1 | -
Adenosine Deaminase | Adenosine + H2O + H+ → Inosine + Ammonium | cytoplasm | 3.5.4.4 | KPNIH2_RS12925 or WP_004151209.1 | -
Purine-Nucleoside Phosphorylase (Inosine) | Inosine + phosphate ⇌ Hypoxanthine + alpha-D-Ribose 1-phosphate | cytoplasm | 2.4.2.1, 2.4.2.15 | KPNIH2_RS07620 or WP_002887789.1 | -
Purine-Nucleoside Phosphorylase (Deoxyinosine) | Deoxyinosine + phosphate ⇌ 2-Deoxy-D-ribose 1-phosphate + Hypoxanthine | cytoplasm | 2.4.2.1, 2.4.2.4 | KPNIH2_RS07620 or WP_002887789.1 | -
Purine-Nucleoside Phosphorylase (Deoxyadenosine) | 2-deoxyadenosine + phosphate ⇌ 2-Deoxy-D-ribose 1-phosphate + Adenine | cytoplasm | 2.4.2.1 | KPNIH2_RS07620 or WP_002887789.1 | -
Purine-Nucleoside Phosphorylase (Deoxyguanosine) | Deoxyguanosine + phosphate ⇌ 2-Deoxy-D-ribose 1-phosphate + Guanine | cytoplasm | 2.4.2.1, 2.4.2.4 | KPNIH2_RS07620 or WP_002887789.1 | -
Guanine Deaminase | Guanine + H2O + H+ → Ammonium + Xanthine | cytoplasm | 3.5.4.3 | WP_002905525.1 or KPNIH2_RS09185 or WP_004151209.1 or KPNIH2_RS12925 | -
Xanthine phosphoribosyltransferase, reversible | Diphosphate + Xanthosine 5-phosphate ⇌ 5-Phospho-alpha-D-ribose 1-diphosphate + Xanthine | cytoplasm | 2.4.2.22, 2.4.2.8 | KPNIH2_RS08405 or KPNIH2_RS06505 or WP_002889733.1 | -
Purine-Nucleoside Phosphorylase (Guanosine) | Guanosine + phosphate ⇌ Guanine + alpha-D-Ribose 1-phosphate | cytoplasm | 2.4.2.1, 2.4.2.15 | KPNIH2_RS07620 or WP_002887789.1 | -
Purine nucleoside:orthophosphate ribosyltransferase | Nebularine + phosphate ⇌ Purine + alpha-D-Ribose 1-phosphate | cytoplasm | - | WP_002887789.1 | -
adenosine hydrolase | Adenosine + H2O → Adenine + D-ribose | cytoplasm | 3.2.2.8 | KPNIH2_RS13170 or KPNIH2_RS14805 or WP_004151492.1 or KPNIH2_RS01965 | -
allantoinase | Allantoin + H2O → allantoate + H+ | cytoplasm | 3.5.2.5 | WP_002905520.1 | -
Allantoate amidinohydrolase | allantoate + H2O ⇌ (-)-Ureidoglycolate + Urea | cytoplasm | 3.5.3.4 | WP_004151698.1 | -
5-Nucleotidase (IMP) | H2O + IMP → Inosine + phosphate | cytoplasm | 3.1.3.5, 3.1.3.99 | KPNIH2_RS22760 or KPNIH2_RS09515 | -